KBase model GCF_000600005.1: Thiamine metabolism
Organism: Snodgrassella alvi wkB2
6 reactions and 5 genes.
The model file names no subsystems; reactions are grouped by the subsystem or pathway that their identifiers have in BiGG, VMH, KEGG or MetaCyc, so a group may be only a fragment of its pathway.

reaction | equation | compartment | EC | gene rule | PMID
rxn02484_c0: ATP:4-amino-5-hydroxymethyl-2-methylpyrimidine 5-phosphotransferase | ATP + Toxopyrimidine ⇌ ADP + H+ + 4-Amino-5-phosphomethyl-2-methylpyrimidine | cytosol | 2.7.1.49 | thiD [SALWKB2_RS03755] | -
rxn03108_c0: ATP:4-amino-2-methyl-5-phosphomethylpyrimidine phosphotransferase | ATP + H+ + 4-Amino-5-phosphomethyl-2-methylpyrimidine ⇌ ADP + 4-Amino-2-methyl-5-diphosphomethylpyrimidine | cytosol | 2.7.4.7 | thiD [SALWKB2_RS03755] | -
rxn02305_c0: 2-methyl-4-amino-5-hydroxymethylpyrimidine-diphosphate:4-methyl-5-(2-phosphoethyl)-thiazole 2-methyl-4-aminopyridine-5-methenyltransferase | 4-Methyl-5--2-phosphoethyl-thiazole + 4-Amino-2-methyl-5-diphosphomethylpyrimidine ⇌ PPi + Thiamine phosphate | cytosol | 2.5.1.3 | thiE [SALWKB2_RS06955] | -
rxn00438_c0: ATP:thiamin-phosphate phosphotransferase | ATP + H+ + Thiamine phosphate ⇌ ADP + TPP | cytosol | 2.7.4.16 | thiL [SALWKB2_RS01390] | -
rxn07295_c0: glycine oxidase | Glycine → 3 H+ + Iminoglycine | cytosol | 1.4.3.19 | SALWKB2_RS10330 | -
rxn03909_c0: 1-Deoxy-D-xylulose-5-phosphate pyruvate-lyase (carboxylating) | Pyruvate + H+ + Glyceraldehyde3-phosphate → CO2 + 1-deoxy-D-xylulose5-phosphate | cytosol | 2.2.1.7 | dxs [SALWKB2_RS10725] | -

Genes: thiE, thiD, SALWKB2_RS10330, dxs, thiL